Pathway: Novobiocin biosynthesis - Bacillus cereus Q1
KEGG pathway bcq00401
Organism: Bacillus cereus Q1 (Prokaryotes > Bacteria > Bacilli > Bacillus)
Derived from the reference map by orthology, which does not show that the pathway is active here.
Class: Metabolism > Biosynthesis of other secondary metabolites

[Reactions]
- L-Tyrosine <=> 3-(4-Hydroxyphenyl)pyruvate. L-Tyrosine + 2-Oxoglutarate <=> 3-(4-Hydroxyphenyl)pyruvate + L-Glutamate (R00734, EC 2.6.1.1, 2.6.1.9). Catalysed by aspartate aminotransferase: aspB (BCQ_1614); histidinol-phosphate aminotransferase: hisC-1 (BCQ_1587), hisC (BCQ_2785).
- Prephenate => 3-(4-Hydroxyphenyl)pyruvate. Prephenate + NAD+ <=> 3-(4-Hydroxyphenyl)pyruvate + CO2 + NADH + H+ (R01728, EC 1.3.1.12). Catalysed by prephenate dehydrogenase: tyrA (BCQ_2784).
